Pathway: DNA replication - Mesorhizobium ciceri CC1192
KEGG pathway mcic03030
Organism: Mesorhizobium ciceri CC1192 (Prokaryotes > Bacteria > Alphaproteobacteria > Mesorhizobium)
Derived from the reference map by orthology, which does not show that the pathway is active here.
Class: Genetic Information Processing > Replication and repair

A complex network of interacting proteins and enzymes is required for DNA replication. Generally, DNA replication follows a multistep enzymatic pathway. At the DNA replication fork, a DNA helicase (DnaB or MCM complex) precedes the DNA synthetic machinery and unwinds the duplex parental DNA in cooperation with the SSB or RPA. On the leading strand, replication occurs continuously in a 5 to 3 direction, whereas on the lagging strand, DNA replication occurs discontinuously by synthesis and joining of short Okazaki fragments. In prokaryotes, the leading strand replication apparatus consists of a DNA polymerase (pol III core), a sliding clamp (beta), and a clamp loader (gamma delta complex). The DNA primase (DnaG) is needed to form RNA primers. Normally, during replication of the lagging-strand DNA template, an RNA primer is removed either by an RNase H or by the 5 to 3 exonuclease activity of DNA pol I, and the DNA ligase joins the Okazaki fragments. In eukaryotes, three DNA polymerases (alpha, delta, and epsilon) have been identified. DNA primase forms a permanent complex with DNA polymerase alpha. PCNA and RFC function as a clamp and a clamp loader. FEN 1 and RNase H1 remove the RNA from the Okazaki fragments and DNA ligase I joins the DNA.

Genes:
- A4R28_24085: DNA polymerase III subunit epsilon [K02342; EC 2.7.7.7]
- A4R28_06220: DNA polymerase III subunit alpha [K02337; EC 2.7.7.7]
- A4R28_28100: DNA polymerase III subunit gamma/tau [K02343; EC 2.7.7.7]
- A4R28_07675: DNA polymerase III subunit delta' [K02341; EC 2.7.7.7]
- holA (A4R28_24005): DNA polymerase III subunit delta [K02340; EC 2.7.7.7]
- A4R28_03380: DNA polymerase III subunit chi [K02339; EC 2.7.7.7]
- A4R28_28380: DNA polymerase III subunit beta [K02338; EC 2.7.7.7]
- A4R28_11535: hypothetical protein [K02338; EC 2.7.7.7]
- A4R28_11810: hypothetical protein [K02338; EC 2.7.7.7]
- A4R28_03265: replicative DNA helicase [K02314; EC 5.6.2.3]
- A4R28_15100: DNA primase [K02316; EC 2.7.7.101]
- A4R28_06750: single-stranded DNA-binding protein [K03111]
- A4R28_11825: single-stranded DNA-binding protein [K03111]
- rnhA (A4R28_02000): ribonuclease HI [K03469; EC 3.1.26.4]
- A4R28_01655: ribonuclease HII [K03470; EC 3.1.26.4]
- A4R28_18150: DNA polymerase I [K02335; EC 2.7.7.7]
- A4R28_10965: DNA ligase (NAD(+)) LigA [K01972; EC 6.5.1.2]
